One subsystem of 1263019.0 (lanl/friendlyNets), a genome-scale metabolic model of Firmicutes bacterium CAG:341: 8 reactions and 10 genes.
The model file names no subsystems; reactions are grouped by the subsystem or pathway that their identifiers have in BiGG, VMH, KEGG or MetaCyc, so a group may be only a fragment of its pathway.

reaction | equation | compartment | EC | gene rule | PMID
maltose glucohydrolase | H2O + Maltose -> 2 D-Glucose | cytosol | 3.2.1.20 | CDD65195.1 | -
Amylomaltase (maltotetraose) | Maltose + Maltotetraose <-> D-Glucose + Maltopentaose | cytosol | 2.4.1.25, 2.4.1.8, 3.2.1.20 | CDD64838.1 or CDD64501.1 | -
Maltose:phosphate 1-beta-D-glucosyltransferase | Phosphate + Maltose <-> beta-D-Glucose 1-phosphate + D-Glucose | cytosol | 2.4.1.8 | CDD64837.1 or CDD64376.1 | -
Amylomaltase (maltopentaose) | Maltose + Maltopentaose <-> Maltohexaose + D-Glucose | cytosol | 2.4.1.25, 2.4.1.8, 3.2.1.20 | CDD64838.1 or CDD64501.1 | -
Amylomaltase (maltotriose) | Amylotriose + Maltose <-> D-Glucose + Maltotetraose | cytosol | 2.4.1.25, 2.4.1.8, 3.2.1.20 | CDD64838.1 or CDD64501.1 | -
ATP:alpha-D-glucose-1-phosphate adenylyltransferase | ATP + Glucose-1-phosphate -> ADPglucose + PPi | cytosol | 2.7.7.27 | CDD64941.1 and CDD64940.1 | -
CTP:alpha-D-glucose-1-phosphate cytidylyltransferase | CTP + Glucose-1-phosphate -> PPi + CDP-glucose | cytosol | 2.7.7.33 | CDD65155.1 | -
cellobiose glucohydrolase | CELB + H2O -> 2 D-Glucose | cytosol | 3.2.1.21, 3.2.1.74 | CDD64843.1 or CDD63378.1 | -

Genes: CDD65195.1, CDD64838.1, CDD64501.1, CDD64941.1, CDD64940.1, CDD64837.1, CDD64376.1, CDD65155.1, CDD64843.1, CDD63378.1

Subsystem: Starch and sucrose metabolism